Ubiquinone and other terpenoid-quinone biosynthesis in Staphylococcus aureus M0660
Subsystem of AGORA2 Staphylococcus aureus M0660, a genome-scale metabolic model of Staphylococcus aureus M0660, version 2.01. It holds 24 reactions and 12 genes.

reaction | equation | compartment | EC | gene rule | PMID
HBZOPT: Hydroxybenzoate octaprenyltransferase | 4-hydroxybenzoate + all-trans-Octaprenyl diphosphate → 3-Octaprenyl-4-hydroxybenzoate + Diphosphate | cytosol | 2.5.1.39 | - | -
OPHBDC: Octaprenyl-hydroxybenzoate decarboxylase | 3-Octaprenyl-4-hydroxybenzoate + H+ → 2-Octaprenylphenol + CO2 | cytosol | 4.1.1.- | - | -
OPHHX3: 2-Octaprenylphenol hydroxylase (anaerobic) | 2-Octaprenylphenol + 2 ATP + 3 H2O + NAD+ → 2-Octaprenyl-6-hydroxyphenol + 2 ADP + 3 H+ + NADH + 2 phosphate | cytosol | - | - | -
OHPHM: 2-octaprenyl-6-hydroxyphenol methylase | 2-Octaprenyl-6-hydroxyphenol + S-Adenosyl-L-methionine → 2-Octaprenyl-6-methoxyphenol + S-Adenosyl-L-homocysteine + H+ | cytosol | 2.1.1.222, 2.1.1.64 | - | -
OMPHHX3: 2-octaprenyl-6-methoxyphenol hydroxylase (anaerobic) | 2-Octaprenyl-6-methoxyphenol + 2 ATP + 3 H2O + NAD+ → 2-Octaprenyl-6-methoxy-1,4-benzoquinol + 2 ADP + 3 H+ + NADH + 2 phosphate | cytosol | 1.14.13.- | - | -
OMBZLM: 2-Octaprenyl-6-methoxy-benzoquinol methylase | 2-Octaprenyl-6-methoxy-1,4-benzoquinol + S-Adenosyl-L-methionine → 2-Octaprenyl-3-methyl-6-methoxy- 1,4-benzoquinol + S-Adenosyl-L-homocysteine + H+ | cytosol | 2.1.1.201 | - | -
OMMBLHX3: 2-Octaprenyl-3-methyl-6-methoxy-1,4-benzoquinol hydroxylase (anaerobic) | 2-Octaprenyl-3-methyl-6-methoxy- 1,4-benzoquinol + 2 ATP + 3 H2O + NAD+ → 2-Octaprenyl-3-methyl-5-hydroxy-6-methoxy-1,4-benzoquinol + 2 ADP + 3 H+ + NADH + 2 phosphate | cytosol | 1.14.13.- | - | -
DMQMT: 3-Dimethylubiquinonol 3-methyltransferase | 2-Octaprenyl-3-methyl-5-hydroxy-6-methoxy-1,4-benzoquinol + S-Adenosyl-L-methionine → S-Adenosyl-L-homocysteine + H+ + Ubiquinol-8 | cytosol | 2.1.1.64 | - | -
AMMQT72: S-adenosylmethione,2-demthylmenaquinone methyltransferase (menaquinone 7) | S-Adenosyl-L-homocysteine + Menaquinol 7 + NADP+ → 2-Demethylmenaquinone 7 + S-Adenosyl-L-methionine + NADPH | cytosol | - | - | -
DHNAOT7: 1,4-dihydroxy-2-naphthoate polyprenyltransferase | 2-Demethylmenaquinone 7 + CO2 + NADH + Diphosphate → 1,4-Dihydroxy-2-naphthoate + all-trans-Heptaprenyl diphosphate + NAD+ | cytosol | 2.5.1.74 | - | -
DHNAOT: 1,4-dihydroxy-2-naphthoate octaprenyltransferase | 1,4-Dihydroxy-2-naphthoate + all-trans-Octaprenyl diphosphate → 2-Demethylmenaquinone 8 + CO2 + H+ + Diphosphate | cytosol | - | 1213722.3.1540.peg | -
AMMQT8r: S-adenosylmethione:2-demthylmenaquinone methyltransferase (menaquinone 8) | 2-Demethylmenaquinone 8 + S-Adenosyl-L-methionine ⇌ S-Adenosyl-L-homocysteine + H+ + Menaquinone 8 | cytosol | - | 1213722.3.811.peg or 1213722.3.1984.peg | -
DHNAOT4: 1,4-dihydroxy-2-naphthoate octaprenyltransferase | 1,4-Dihydroxy-2-naphthoate + H+ + all-trans-Octaprenyl diphosphate → 2-Demethylmenaquinol 8 + CO2 + Diphosphate | cytosol | 2.5.1.74 | - | -
AMMQLT8: S-adenosylmethione:2-demthylmenaquinole methyltransferase (menaquinone 8) | 2-Demethylmenaquinol 8 + S-Adenosyl-L-methionine → S-Adenosyl-L-homocysteine + H+ + Menaquinol 8 | cytosol | 2.1.1.163 | - | -
2S6HCC: 2 succinyl 6 hydroxy 2 4 cyclohexadiene 1 carboxylate synthase | 2-Oxoglutarate + H+ + Isochorismate ⇌ 2-Succinyl-6-hydroxy-2,4-cyclohexadiene-1-carboxylate + CO2 + Pyruvate | cytosol | 4.2.99.20, 2.2.1.9 | - | -
SUCBZS: O-succinylbenzoate-CoA synthase | 2-Succinyl-6-hydroxy-2,4-cyclohexadiene-1-carboxylate → H2O + o-Succinylbenzoate | cytosol | 4.2.1.- | 1213722.3.2353.peg | -
SUCBZL: o-succinylbenzoate-CoA ligase | ATP + CoA + o-Succinylbenzoate → AMP + Diphosphate + O-Succinylbenzoyl-CoA | cytosol | 6.2.1.26 | 1213722.3.2354.peg | -
DHNAS: 1,4-dihydroxy-2-naphthoyl-CoA synthase | H+ + O-Succinylbenzoyl-CoA → 1,4-Dihydroxy-2-naphthoyl-CoA + H2O | cytosol | - | B458_RS17575 | -
NCOAH: 1,4-dihydroxy-2-naphthoyl-CoA hydrolase | 1,4-Dihydroxy-2-naphthoyl-CoA + H2O → CoA + 1,4-Dihydroxy-2-naphthoate + H+ | cytosol | - | 1213722.3.1445.peg | -
NPHS: naphthoate synthase | O-Succinylbenzoyl-CoA → CoA + 1,4-Dihydroxy-2-naphthoate | cytosol | 4.1.3.36 | 1213722.3.1544.peg | -
4HPL: 4-hydroxybenzoate:pyruvate ligase, reversible | 4-hydroxybenzoate + Pyruvate ⇌ chorismate | cytosol | - | - | -
ICHORS: isochorismate synthase | chorismate ⇌ Isochorismate | cytosol | 5.4.99.6 | 1213722.3.1541.peg | -
SEPHCHS: 2-succinyl-5-enolpyruvyl-6-hydroxy-3-cyclohexene-1-carboxylic-acid synthase | 2-Oxoglutarate + H+ + Isochorismate → 2-Succinyl-5-enolpyruvyl-6-hydroxy-3-cyclohexene-1-carboxylate + CO2 | cytosol | 2.2.1.9 | 1213722.3.1542.peg | -
SHCHCS3: 2-succinyl-6-hydroxy-2,4-cyclohexadiene-1-carboxylate synthase | 2-Succinyl-5-enolpyruvyl-6-hydroxy-3-cyclohexene-1-carboxylate → 2-Succinyl-6-hydroxy-2,4-cyclohexadiene-1-carboxylate + Pyruvate | cytosol | 4.2.99.20 | 1213722.3.1543.peg or 1213722.3.1847.peg | -